Generated by homology with MetaCyc database (JunGeng/Microbiota-D3): Entner-Doudoroff pathway I
Organism: Bacteroides thetaiotaomicron
7 reactions and 9 genes.

- 2-phospho-D-glycerate <=> 3-phospho-D-glycerate in the system. 2,3-bisphosphoglycerate-dependent phosphoglycerate mutase (EC 5.4.2.11), encoded by NP_810018.1 or NP_810573.1.
- ATP + 3-phospho-D-glycerate <=> ADP + 3-phospho-D-glyceroyl-phosphate in the system. phosphoglycerate kinase;3-phosphoglycerate kinase (EC 2.7.2.3), encoded by NP_810585.1.
- D-glyceraldehyde 3-phosphate + NAD+ + phosphate <=> 3-phospho-D-glyceroyl-phosphate + NADH + H+ in the system. glyceraldehyde-3-phosphate dehydrogenase;NAD-dependent glyceraldehyde-3-phosphate dehydrogenase;NAD+-dependent glyceraldehyde-3-phosphate dehydrogenase;glyceraldehyde 3-phosphate dehydrogenase (EC 1.2.1.12), encoded by NP_813174.1.
- D-glucose-6-phosphate + NADP+ => 6-phospho D-glucono-1,5-lactone + NADPH + H+ in the system. glucose-6-phosphate dehydrogenase;glucose-6-phosphate 1-dehydrogenase;NADP+-dependent glucose-6-phosphate dehydrogenase (EC 1.1.1.49), encoded by NP_810134.1.
- 6-phospho D-glucono-1,5-lactone + H2O => D-gluconate 6-phosphate + H+ in the system. 6-phosphogluconolactonase (EC 3.1.1.31), encoded by NP_810133.1 or NP_813310.1.
- 2-phospho-D-glycerate <=> phosphoenolpyruvate + H2O in the system. enolase;phosphoglycerate enolase;phosphopyruvate hydratase (EC 4.2.1.11), encoded by NP_813483.1.
- ADP + phosphoenolpyruvate + H+ => ATP + pyruvate in the system. pyruvate kinase (EC 2.7.1.40), encoded by NP_811753.1.

Genes: NP_810018.1, NP_810573.1, NP_810134.1, NP_813174.1, NP_810133.1, NP_813310.1, NP_813483.1, NP_810585.1, NP_811753.1